Cardiolipin Biosynthesis CL(20:3(11Z,14Z,17Z)/20:5(5Z,8Z,11Z,14Z,17Z)/22:5(4Z,7Z,10Z,13Z,16Z)/20:3(11Z,14Z,17Z)) (SMP0251853)

Organism: Homo sapiens
Category: Metabolite Pathway / Metabolic

Summary:
Cardiolipin (CL) is an important component of the inner mitochondrial membrane where it constitutes about 20% of the total lipid composition. It is essential for the optimal function of numerous enzymes that are involved in mitochondrial energy metabolism (Wikipedia). Cardiolipin biosynthesis occurs mainly in the mitochondria, but there also exists an alternative synthesis route for CDP-diacylglycerol that takes place in the endoplasmic reticulum. This second route may supplement this pathway. All membrane-localized enzymes are coloured dark green in the image. First, dihydroxyacetone phosphate (or glycerone phosphate) from glycolysis is used by the cytosolic enzyme glycerol-3-phosphate dehydrogenase [NAD(+)] to synthesize sn-glycerol 3-phosphate. Second, the mitochondrial outer membrane enzyme glycerol-3-phosphate acyltransferase esterifies an acyl-group to the sn-1 position of sn-glycerol 3-phosphate to form 1-acyl-sn-glycerol 3-phosphate (lysophosphatidic acid or LPA). Third, the enzyme 1-acyl-sn-glycerol-3-phosphate acyltransferase converts LPA into phosphatidic acid (PA or 1,2-diacyl-sn-glycerol 3-phosphate) by esterifying an acyl-group to the sn-2 position of the glycerol backbone. PA is then transferred to the inner mitochondrial membrane to continue cardiolipin synthesis. Fourth, magnesium-dependent phosphatidate cytidylyltransferase catalyzes the conversion of PA into CDP-diacylglycerol. Fifth, CDP-diacylglycerol--glycerol-3-phosphate 3-phosphatidyltransferase synthesizes phosphatidylglycerophosphate (PGP). Sixth, phosphatidylglycerophosphatase and protein-tyrosine phosphatase dephosphorylates PGP to form phosphatidylglycerol (PG). Last, cardiolipin synthase catalyzes the synthesis of cardiolipin by transferring a phosphatidyl group from a second CDP-diacylglycerol to PG. It requires a divalent metal cation cofactor.

Reactions among these elements:
1. Dihydroxyacetone phosphate + NADH => Glycerol 3-phosphate + NAD; enzyme: Glycerol-3-phosphate dehydrogenase [NAD(+)], cytoplasmic (GPD1)

Proteins:
Glycerol-3-phosphate dehydrogenase [NAD(+)], cytoplasmic (GPD1, P21695); 1-Acyl-sn-glycerol-3-phosphate acyltransferase epsilon (AGPAT5, Q9NUQ2); Phosphatidate cytidylyltransferase 2 (CDS2, O95674); CDP-diacylglycerol--glycerol-3-phosphate 3-phosphatidyltransferase, mitochondrial (PGS1, Q32NB8); Phosphatidylglycerophosphatase and protein-tyrosine phosphatase 1 (PTPMT1, Q8WUK0); Cardiolipin synthase (CRLS1, Q9UJA2); Glycerol-3-phosphate acyltransferase

Genes in the diagram:
GPAM

Metabolites:
Coenzyme A; Cytidine monophosphate; Cytidine triphosphate; Dihydroxyacetone phosphate; Eicosapentaenoyl-CoA; Eicosatrienoyl-CoA; Glycerol 3-phosphate; Hydrogen Ion; NAD; NADH; PG(16:0/16:0); Phosphate; Pyrophosphate; Water

References:
PMID 16678169, PMID 21173190, PMID 22409430, PMID 16460752, PMID 24549054, PMID 7772607, PMID 14702039, PMID 17974005